Nitrogen metabolism - Streptococcus suis ST1 (serotype 1)
KEGG pathway srp00910
Organism: Streptococcus suis ST1 (serotype 1) (Prokaryotes > Bacteria > Bacilli > Streptococcus)
Projected from a reference pathway through KEGG orthologs, so not all of it need apply to this organism.
Class: Metabolism > Energy metabolism

Reactions:
Carbamoyl phosphate => Carbamate. ATP + Carbamate <=> ADP + Carbamoyl phosphate (R01395, EC 2.7.2.2). Catalysed by carbamate kinase: arcC (SSUST1_1184).
Ammonia => L-Glutamine. ATP + L-Glutamate + Ammonia <=> ADP + Orthophosphate + L-Glutamine (R00253, EC 6.3.1.2). Catalysed by glutamine synthetase: SSUST1_0171.
L-Glutamate <=> Ammonia. L-Glutamate + NADP+ + H2O <=> 2-Oxoglutarate + Ammonia + NADPH + H+ (R00248, EC 1.4.1.4). Catalysed by glutamate dehydrogenase (NADP+): gdh (SSUST1_0247).
CO2 => HCO3-. HCO3- + H+ <=> CO2 + H2O (R10092, EC 4.2.1.1). Catalysed by carbonic anhydrase: SSUST1_1924.
